Purine and Pyrimidine Biosynthesis in Bacteroides thetaiotaomicron VPI-5482
Subsystem of iKS1119 (Aruldoss-Immanuel/Community_model), a genome-scale metabolic model of Bacteroides thetaiotaomicron VPI-5482. It holds 27 reactions and 29 genes.
The model file names no subsystems; reactions are grouped by the subsystem or pathway that their identifiers have in BiGG, VMH, KEGG or MetaCyc, so a group may be only a fragment of its pathway.

reaction | equation | compartment | EC | gene rule | PMID
PRASCSi: phosphoribosylaminoimidazolesuccinocarboxamide synthase | 5-amino-1-(5-phospho-D-ribosyl)imidazole-4-carboxylate + ATP + L-Aspartate → (S)-2-[5-Amino-1-(5-phospho-D-ribosyl)imidazole-4-carboxamido]succinate + H+ + Phosphate + ADP | cytosol | 6.3.2.6 | BT_4217 | -
ADSL2r: adenylosuccinate lyase | (S)-2-[5-Amino-1-(5-phospho-D-ribosyl)imidazole-4-carboxamido]succinate ⇌ 5-Amino-1-(5-Phospho-D-ribosyl)imidazole-4-carboxamide + Fumarate | cytosol | 4.3.2.2 | BT_3871 | -
AICART: phosphoribosylaminoimidazolecarboxamide formyltransferase | 10-Formyltetrahydrofolate + 5-Amino-1-(5-Phospho-D-ribosyl)imidazole-4-carboxamide ⇌ 5-Formamido-1-(5-phospho-D-ribosyl)imidazole-4-carboxamide + "5,6,7,8-Tetrahydrofolate" | cytosol | 2.1.2.3 | BT_3812 or BT_0518 | -
IMPC: IMP cyclohydrolase | H2O + IMP ⇌ 5-Formamido-1-(5-phospho-D-ribosyl)imidazole-4-carboxamide | cytosol | 2.1.2.3, 3.5.4.10 | BT_3812 | -
DHORDfum: Fumarate dependent DHORD | (S)-Dihydroorotate + Fumarate → Orotate + Succinate | cytosol | 1.3.98.1 | BT_1009 or (BT_0891 and BT_0892) | -
ORPT: orotate phosphoribosyltransferase | Orotidine 5'-phosphate + Diphosphate ⇌ Orotate + 5-Phospho-alpha-D-ribose 1-diphosphate | cytosol | 2.4.2.10 | BT_3731 | -
GLUPRT: glutamine phosphoribosyldiphosphate amidotransferase | L-Glutamine + H2O + 5-Phospho-alpha-D-ribose 1-diphosphate → 5-Phospho-beta-D-ribosylamine + L-Glutamate + Diphosphate | cytosol | 2.4.2.14 | BT_0555 or BT_4582 | -
ADSL1r: adenylsuccinate lyase | "N6-(1,2-Dicarboxyethyl)-AMP" ⇌ AMP + Fumarate | cytosol | 4.3.2.2 | BT_3871 | -
YUMPS: yUMP synthetase | alpha-D-Ribose 5-phosphate + Uracil ⇌ Pseudouridine 5-phosphate + H2O | cytosol | - | (BT_3872 and BT_4501) or (BT_3213 and BT_4237) | -
AIRC3: phosphoribosylaminoimidazole carboxylase (mutase rxn) | 5-amino-1-(5-phospho-D-ribosyl)imidazole-4-carboxylate ⇌ 5-phosphoribosyl-5-carboxyaminoimidazole | cytosol | 5.4.99.18 | BT_2518 | -
GART: GAR transformylase-T | ATP + Formate + N1-(5-Phospho-D-ribosyl)glycinamide → ADP + N2-Formyl-N1-(5-phospho-D-ribosyl)glycinamide + H+ + Phosphate | cytosol | 2.1.2, 2.1.2.- | BT_0704 | -
PRFGS: phosphoribosylformylglycinamidine synthase | N2-Formyl-N1-(5-phospho-D-ribosyl)glycinamide + ATP + L-Glutamine + H2O → 2-(Formamido)-N1-(5-phospho-D-ribosyl)acetamidine + ADP + L-Glutamate + H+ + Phosphate | cytosol | 6.3.5.3 | BT_1733 | -
PRAIS: phosphoribosylaminoimidazole synthase | ATP + 2-(Formamido)-N1-(5-phospho-D-ribosyl)acetamidine → ADP + 5-amino-1-(5-phospho-D-ribosyl)imidazole + 2 H+ + Phosphate | cytosol | 6.3.3.1 | BT_4211 | -
AIRC2: phosphoribosylaminoimidazole carboxylase | 5-amino-1-(5-phospho-D-ribosyl)imidazole + ATP + Bicarbonate → 5-phosphoribosyl-5-carboxyaminoimidazole + H+ + Phosphate + ADP | cytosol | 6.3.4.18 | BT_2518 | -
CTPS2: CTP synthase (glutamine) | ATP + L-Glutamine + H2O + UTP → ADP + CTP + L-Glutamate + 2 H+ + Phosphate | cytosol | 6.3.4.2 | BT_0590 | -
OMPDC: orotidine-5'-phosphate decarboxylase | Orotidine 5'-phosphate + H+ → CO2 + UMP | cytosol | 4.1.1.23 | BT_4209 | -
ASPCT: aspartate carbamoyltransferase | L-Aspartate + Carbamoyl phosphate → N-Carbamoyl-L-aspartate + H+ + Phosphate | cytosol | 2.1.3.2 | BT_0741 and BT_0742 | -
DHORTS: dihydroorotase | (S)-Dihydroorotate + H2O ⇌ N-Carbamoyl-L-aspartate + H+ | cytosol | 3.5.2.3 | BT_0250 | -
DHORDi: Dihydoorotic acid dehydrogenase  irreversible | (S)-Dihydroorotate + O2 → Hydrogen peroxide + Orotate | cytosol | 1.3.99.11 | BT_0891 and BT_0892 | - Closed in the default model.
DHORD2: Dihydoorotic acid dehydrogenase (quinone8) | (S)-Dihydroorotate + Ubiquinone-8 → Orotate + Ubiquinol-8 | cytosol | - | BT_1009 | - Closed in the default model.
GARFT: Phosphoribosylglycinamide formyltransferase | 10-Formyltetrahydrofolate + N1-(5-Phospho-D-ribosyl)glycinamide → N2-Formyl-N1-(5-phospho-D-ribosyl)glycinamide + H+ + "5,6,7,8-Tetrahydrofolate" | cytosol | 2.1.2.2 | BT_0704 | - Closed in the default model.
GK2: guanylate kinase (GMPdATP) | dATP + GMP ⇌ GDP + dADP | cytosol | 2.7.4.8 | BT_2009 | -
GMPS2: GMP synthase | ATP + L-Glutamine + H2O + Xanthosine 5'-phosphate → AMP + L-Glutamate + GMP + 2 H+ + Diphosphate | cytosol | 6.3.5.2 | BT_2419 or BT_4265 | -
GMPR: GMP reductase | GMP + 2 H+ + NADPH → IMP + NADP+ + Ammonium | cytosol | 1.7.1.7 | BT_0687 | - Closed in the default model.
ADSS: adenylosuccinate synthase | L-Aspartate + GTP + IMP → "N6-(1,2-Dicarboxyethyl)-AMP" + GDP + 2 H+ + Phosphate | cytosol | 6.3.4.4 | BT_1843 | -
IMPD: IMP dehydrogenase | H2O + IMP + NAD+ → H+ + NADH + Xanthosine 5'-phosphate | cytosol | 1.1.1.205 | BT_3845 | -
GMPS: GMP synthase | ATP + Ammonium + Xanthosine 5'-phosphate → 2 H+ + Diphosphate + AMP + GMP | cytosol | 6.3.5.2 | BT_2419 or BT_4265 | - Closed in the default model.